One subsystem of 1655.52 (emmamglass/Bacterial_Pathogens_GENRE_Database), a genome-scale metabolic model of Actinomyces naeslundii: 12 reactions and 20 genes.
The model file names no subsystems; reactions are grouped by the subsystem or pathway that their identifiers have in BiGG, VMH, KEGG or MetaCyc, so a group may be only a fragment of its pathway.
Identifiers like ane:AN27039_0248 are KEGG genes, often of other species, which seem to stand in for this genome's matching genes.

- Succinate + Q <=> QH2 + Fumarate in the cytosol. Complex_II (EC 1.3.5.1), encoded by ane:AN27039_0248 or ane:AN27039_1616 or aos:AXE84_07210 or ane:AN27039_0250 or ane:AN27039_0249 or ane:AN27039_1615 or ane:AN27039_1617 or caba:SBC2_75270.
- L-Malate <=> H2O + Fumarate in the cytosol. Fumarate Hydratase (EC 4.2.1.2), encoded by ane:AN27039_0041 or ccv:CCV52592_0433.
- ATP + CoA + Succinate <=> ADP + Phosphate + Succinyl-CoA in the cytosol. Succinate Thiokinase (EC 6.2.1.5), encoded by aos:AXE84_08465 or ane:AN27039_1975.
- Succinyl-CoA + Dihydrolipoamide-E <=> S-Succinyldihydrolipoamide-E + CoA in the cytosol. 2-oxoacid dehydrogenase family protein (EC 2.3.1.61), encoded by aos:AXE84_10450 or ane:AN27039_2501.
- 3-Carboxy-1-hydroxypropyl-ThPP + Enzyme N6-(lipoyl)lysine <=> S-Succinyldihydrolipoamide-E + TPP in the cytosol. 2-oxoglutarate dehydrogenase E1 component, putative / oxoglutarate decarboxylase, putative / alpha-ketoglutaric dehydrogenase, putative (EC 1.2.4.2), encoded by ane:AN27039_1928.
- 2-Oxoglutarate + TPP + H+ => 3-Carboxy-1-hydroxypropyl-ThPP + CO2 in the cytosol. 2-Oxoglutarate Dehydrogenase E1 Component, Putative / Oxoglutarate Decarboxylase, Putative / Alpha-Ketoglutaric Dehydrogenase, Putative (EC 1.2.4.2), encoded by ane:AN27039_1928.
- NAD + L-Malate <=> NADH + Oxaloacetate + H+ in the cytosol. Malate Dehydrogenase (Nad) (EC 1.1.1.299, 1.1.1.37), encoded by ane:AN27039_1987.
- H2O + Acetyl-CoA + Oxaloacetate => Citrate + CoA + H+ in the cytosol. Citrate Synthase (EC 2.3.3.1, 2.3.3.16, 2.3.3.3), encoded by ane:AN27039_1608.
- Citrate <=> H2O + cis-Aconitate in the cytosol. Aconitate Hydratase (EC 4.2.1.3, 4.2.1.4), encoded by aos:AXE84_11695 or ane:AN27039_2851.
- cis-Aconitate + H2O <=> Isocitrate in the cytosol. Aconitate Hydratase, Cytoplasmic, Putative / Citrate Hydro-Lyase/Aconitase, Putative (EC 4.2.1.3), encoded by aos:AXE84_11695 or ane:AN27039_2851.
- NADP + Isocitrate <=> NADPH + H+ + Oxalosuccinate in the cytosol. Isocitrate:Nadp+ Oxidoreductase (EC 1.1.1.42), encoded by aos:AXE84_08260.
- Oxalosuccinate + H+ => CO2 + 2-Oxoglutarate in the cytosol. IDH (ambiguous) (EC 1.1.1.42, 4.1.1.-), encoded by aos:AXE84_08260.

Genes: ane:AN27039_0248, ane:AN27039_1616, aos:AXE84_07210, ane:AN27039_0250, ane:AN27039_0249, ane:AN27039_1615, ane:AN27039_1617, caba:SBC2_75270, aos:AXE84_08465, ane:AN27039_1975, ane:AN27039_1987, ane:AN27039_0041, ccv:CCV52592_0433, ane:AN27039_1608, ane:AN27039_1928, aos:AXE84_10450, ane:AN27039_2501, aos:AXE84_11695, ane:AN27039_2851, aos:AXE84_08260

Subsystem: Citrate cycle (TCA cycle)